glutathione-glutaredoxin redox reactions in an organism or community that the file does not name
Subsystem of Generated from BioCyc Pathway/Genome Database (SystemsBioinformatics/pub-data), a genome-scale metabolic model of an organism or community that the file does not name. It holds 3 reactions and 3 genes.
The model file names no subsystems; reactions are grouped by the subsystem or pathway that their identifiers have in BiGG, VMH, KEGG or MetaCyc, so a group may be only a fragment of its pathway.

reaction | equation | compartment | EC | gene rule | PMID
PRODISULFREDUCT-A-RXN-GLUTATHIONE/Oxidized-NrdH-Proteins//OXIDIZED-GLUTATHIONE/Reduced-NrdH-Proteins.79. | 2 glutathione + an oxidized NrdH glutaredoxin-like protein → glutathione disulfide + a reduced NrdH glutaredoxin-like protein | CCO-CYTOSOL | - | - | -
RXN0-7271 | a protein disulfide + a reduced glutaredoxin → a protein dithiol + an oxidized glutaredoxin | CCO-CYTOSOL | - | (BP0605) or (BP0680) or (BP1728) | -
PRODISULFREDUCT-A-RXN: glutaredoxin reductase (glutathione) | 2 glutathione + an oxidized glutaredoxin → glutathione disulfide + a reduced glutaredoxin | CCO-CYTOSOL | - | - | -

Genes: BP0605, BP0680, BP1728